AGORA2 Escherichia coli STEC MHI813: Pyruvate metabolism
Organism: Escherichia coli STEC MHI813
24 reactions and 36 genes.

- Acetaldehyde + Coenzyme A + Nicotinamide adenine dinucleotide ⇌ Acetyl-CoA + proton + Nicotinamide adenine dinucleotide - reduced in the cytosol. acetaldehyde dehydrogenase (acetylating) (EC 1.2.1.10), encoded by BD16_RS10985 or BD16_RS16140.
- Acetyl-CoA + Carboxybiotin-carboxyl-carrier protein → Holocarboxylase (biotin covalent bound to Lys residue of apoC) + Malonyl-CoA in the cytosol. Acetyl-CoA:carbon-dioxide ligase (ADP-forming) (EC 6.4.1.2), encoded by BD16_RS00100 and BD16_RS11745.
- Acetyl-CoA + Carbon dioxide + Reduced ferredoxin ⇌ Coenzyme A + Oxidized ferredoxin + proton + Pyruvate in the cytosol. Pyruvate-flavodoxin oxidoreductase (EC 1.2.7.-) (EC 1.2.7.1), encoded by BD16_RS16920.
- D-lactate + Nicotinamide adenine dinucleotide ⇌ proton + Nicotinamide adenine dinucleotide - reduced + Pyruvate in the cytosol. D-Lactate Dehydrogenase (EC 1.1.1.28), encoded by BD16_RS16930 or BD16_RS12740.
- Coenzyme A + Pyruvate → Acetyl-CoA + Formate in the cytosol. pyruvate formate lyase (EC 2.3.1.54), encoded by (BD16_RS19935 or BD16_RS03215 or BD16_RS07320) or (BD16_RS19520 or BD16_RS19930 or BD16_RS03210).
- Acetyl-CoA + hydrogenphosphate ⇌ Acetyl phosphate + Coenzyme A in the cytosol. phosphotransacetylase (EC 2.3.1.8), encoded by BD16_RS11840.
- Acetate + ATP ⇌ Acetyl phosphate + ADP in the cytosol. acetate kinase (EC 2.7.2.1), encoded by BD16_RS07315 or BD16_RS11845.
- Acetyl phosphate + Water → Acetate + proton + hydrogenphosphate in the cytosol. acylphosphatase (2) (EC 3.6.1.7), encoded by BD16_RS19195.
- Formate + proton → Carbon dioxide + Hydrogen in the cytosol. Formate-hydrogen lyase (EC 1.2.1.2, 1.12.1.2), no gene assigned.
- Water + Pyruvate + Ubiquinone-8 → Acetate + Carbon dioxide + Ubiquinol-8 in the cytosol. pyruvate oxidase (EC 1.2.2.2), encoded by BD16_RS19665.
- Carbon dioxide + Nicotinamide adenine dinucleotide - reduced + Succinyl-CoA → 2-Oxoglutarate + Coenzyme A + Nicotinamide adenine dinucleotide in the cytosol. 2-Oxogluterate synthase (EC 1.2.4.2, 1.8.1.4, 2.3.1.61), encoded by BD16_RS20455 or BD16_RS20450.
- D-Glyceraldehyde + proton + Nicotinamide adenine dinucleotide - reduced ⇌ Glycerol + Nicotinamide adenine dinucleotide in the cytosol. alcohol dehydrogenase (glycerol) (EC 1.1.1.1), encoded by BD16_RS17320 or BD16_RS01600 or BD16_RS05195 or BD16_RS20640 or BD16_RS16140 or BD16_RS22265.
- Water + (S)-lactaldehyde + Nicotinamide adenine dinucleotide → 2 proton + L-lactate + Nicotinamide adenine dinucleotide - reduced in the cytosol. Lactaldehyde Dehydrogenase (EC 1.2.1.22), encoded by BD16_RS05200 or BD16_RS16995.
- 2 Ferricytochrome c + L-lactate → 2 Ferrocytochrome C + 2 proton + Pyruvate in the cytosol. L-Lactate dehydrogenase, irreversible, encoded by BD16_RS05115.
- L-lactate + Ubiquinone-8 → Pyruvate + Ubiquinol-8 in the cytosol. L-Lactate dehydrogenase (ubiquinone) (EC 1.1.2.3), encoded by BD16_RS05115.
- L-lactate + Menaquinone 8 → Menaquinol 8 + Pyruvate in the cytosol. L-Lactate dehydrogenase (menaquinone) (EC 1.1.2.3), encoded by BD16_RS05115.
- L-malate + Nicotinamide adenine dinucleotide phosphate → Carbon dioxide + Nicotinamide adenine dinucleotide phosphate - reduced + Pyruvate in the cytosol. Malic Enzyme (NADP) (EC 1.1.1.40), encoded by BD16_RS10945.
- proton + Oxaloacetate + hydrogenphosphate ⇌ Carbon dioxide + Water + Phosphoenolpyruvate in the cytosol. phosphoenolpyruvate carboxylase, reversible (EC 4.1.1.31), encoded by BD16_RS03190.
- glycerone + Phosphoenolpyruvate → Dihydroxyacetone phosphate + Pyruvate in the cytosol. Dihydroxyacetone phosphotransferase (EC 2.7.1.121), encoded by BD16_RS17565 or BD16_RS17565 or BD16_RS17565 or BD16_RS17560 or BD16_RS17565 or BD16_RS17555.
- Dihydroxyacetone phosphate → methylglyoxal + hydrogenphosphate in the cytosol. Methylglyoxal Synthase (EC 4.2.3.3), encoded by BD16_RS19225.
- Reduced glutathione + methylglyoxal → (R)-S-lactoylglutathionate(1-) in the cytosol. Lactoylglutathione Lyase (EC 4.4.1.5), encoded by BD16_RS15505.
- Water + (R)-S-lactoylglutathionate(1-) → Reduced glutathione + proton + D-lactate in the cytosol. Hydroxyacylglutathione Hydrolase (EC 3.1.2.6), encoded by BD16_RS22900.
- 2 Ferricytochrome c + D-lactate → 2 Ferrocytochrome C + 2 proton + Pyruvate in the cytosol. D-Lactate dehydrogenase irreversible (EC 1.1.2.4, 1.1.2.5), encoded by BD16_RS16930 or BD16_RS12740.
- D-lactate + Ubiquinone-8 → Pyruvate + Ubiquinol-8 in the cytosol. D-lactate dehydrogenase (EC 1.1.2.4), encoded by BD16_RS12740 or BD16_RS16930.